KBase model GCF_000512355.1: Reactions with no subsystem (part 1 of 2)
Organism: Legionella oakridgensis ATCC 33761 = DSM 21215
204 reactions and 144 genes.

reaction | equation | compartment | EC | gene rule | PMID
rxn05250_c0: FACOAL160(ISO) | ATP + CoA + fa6 -> PPi + AMP + fa6coa | cytosol | 6.2.1.3 | LOA_RS06925 | -
rxn10219_c0: isohexadecanoyl-1-acylglycerol-3-phosphate O-acyltransferase | fa6coa + 1-isohexadecanoyl-sn-glycerol 3-phosphate -> CoA + H+ + 1,2-diisohexadecanoyl-sn-glycerol 3-phosphate | cytosol | 2.3.1.51 | LOA_RS02465 | -
rxn10225_c0: isohexadecanoyl-phosphatidate cytidylyltransferase | CTP + 1,2-diisohexadecanoyl-sn-glycerol 3-phosphate <-> PPi + H+ + CDP-1,2-diisohexadecanoylglycerol | cytosol | 2.7.7.41 | LOA_RS10495 | -
rxn10231_c0: isohexadecanoyl-CDPdiacylglycerol-serine O-phosphatidyltransferase | L-Serine + CDP-1,2-diisohexadecanoylglycerol -> CMP + 2 H+ + Diisohexadecanoylphosphatidylserine | cytosol | 2.7.8.8 | LOA_RS03555 | -
rxn10237_c0: isohexadecanoyl-phosphatidylserine decarboxylase | 2 H+ + Diisohexadecanoylphosphatidylserine <-> CO2 + Diisohexadecanoylphosphatidylethanolamine | cytosol | 4.1.1.65 | LOA_RS12540 | -
rxn10264_c0: isohexadecanoyl-CDPdiacylglycerol:sn-glycerol-3-phosphate 3-phosphatidyltransferase | Glycerol-3-phosphate + CDP-1,2-diisohexadecanoylglycerol <-> CMP + Diisohexadecanoylphosphatidylglycerophosphate | cytosol | 2.7.8.5 | LOA_RS04070 | -
rxn10270_c0: isohexadecanoyl-Phosphatidylglycerophosphate phosphohydrolase | H2O + Diisohexadecanoylphosphatidylglycerophosphate -> Phosphate + H+ + Diisohexadecanoylphosphatidylglycerol | cytosol | 3.1.3.27 | LOA_RS04580 | -
rxn10210_c0: isohexadecanoyl-glycerol-3-phosphate O-acyltransferase | Glycerol-3-phosphate + fa6coa -> CoA + 1-isohexadecanoyl-sn-glycerol 3-phosphate | cytosol | 2.3.1.15 | LOA_RS05025 | -
rxn00973_c0: citrate hydroxymutase | Citrate <-> Isocitrate | cytosol | 4.2.1.3 | LOA_RS02605 and LOA_RS07535 | -
rxn13783_c0: DNA replication | -> DNA replication | cytosol | - | LOA_RS02115 and LOA_RS02685 and LOA_RS00375 and LOA_RS00005 and LOA_RS10030 and LOA_RS01150 and LOA_RS07330 and LOA_RS07890 and LOA_RS05530 and LOA_RS13050 and LOA_RS04670 and LOA_RS00035 and LOA_RS01875 and LOA_RS00010 and LOA_RS08035 and LOA_RS05075 | -
bio1_biomass: GramNegativeBiomass auto biomass | 35.5403 H2O + 40.1102 ATP + 0.00309647 NAD + 0.00309647 NADP + 0.00309647 CoA + 0.00309647 FAD + 0.00309647 Pyridoxal phosphate + 0.00309647 S-Adenosyl-L-methionine + 0.219088 L-Glutamate + 0.00309647 Heme + 0.00309647 Mn2+ + 0.50987 Glycine + 0.00309647 Zn2+ + 0.427934 L-Alanine + 0.135407 GTP + 0.285438 L-Lysine + 0.200831 L-Aspartate + 0.00309647 GSH + 0.00309647 Sulfate + 0.246697 L-Arginine + 0.0841036 CTP + 0.219088 L-Glutamine + 0.179456 L-Serine + 0.00309647 TPP + 0.00309647 Cu2+ + 0.127801 L-Methionine + 0.0908319 UTP + 0.00309647 Ca2+ + 0.0472019 L-Tryptophan + 0.154519 L-Phenylalanine + 0.120677 L-Tyrosine + 0.0761465 L-Cysteine + 0.00309647 Tetrahydrofolate + 0.00309647 Cl- + 0.375389 L-Leucine + 0.0189382 dATP + 0.00309647 Putrescine + 0.0792636 L-Histidine + 0.184355 L-Proline + 0.200831 L-Asparagine + 0.00309647 Co2+ + 0.352233 L-Valine + 0.211073 L-Threonine + 0.00309647 Calomide + 0.00309647 10-Formyltetrahydrofolate + 0.00309647 K+ + 0.00309647 Riboflavin + 0.0131061 dGTP + 0.00309647 Mg + 0.00309647 Spermidine + 0.241799 L-Isoleucine + 0.00309647 5-Methyltetrahydrofolate + 0.0131061 dCTP + 0.0189382 TTP + 0.00309647 Siroheme + 0.0250106 Bactoprenyl diphosphate + 0.00309647 Fe2+ + 0.00309647 fe3 + 0.00309647 ACP + 0.00309647 2-Demethylmenaquinone 8 + 0.0250106 core oligosaccharide lipid A + 0.00309647 Menaquinone 8 + 0.010648 phosphatidylethanolamine dioctadecanoyl + 0.010648 Phosphatidylglycerol dioctadecanoyl + 0.00309647 Ubiquinone-8 + 0.0250106 Peptidoglycan polymer (n subunits) + 0.010648 Diisoheptadecanoylphosphatidylethanolamine + 0.010648 Dianteisoheptadecanoylphosphatidylethanolamine + 0.010648 Diisoheptadecanoylphosphatidylglycerol + 0.010648 Dianteisoheptadecanoylphosphatidylglycerol + 0.010648 Stearoylcardiolipin (B. subtilis) + 0.010648 Isoheptadecanoylcardiolipin (B. subtilis) + 0.010648 Anteisoheptadecanoylcardiolipin (B. subtilis) + Protein biosynthesis + DNA replication + RNA transcription -> 40 ADP + 39.9969 Phosphate + 0.484607 PPi + 40 H+ + 0.00309647 Dimethylbenzimidazole + 0.00309647 Cobinamide + Biomass + 0.00309647 apo-ACP + 0.0250106 Peptidoglycan polymer (n-1 subunits) | cytosol | - | - | -
rxn10199_c0: Peptidoglycan subunit synthesis | Undecaprenyl-diphospho-N-acetylmuramoyl--N-acetylglucosamine-L-ala-D-glu-meso-2-6-diaminopimeloyl-D-ala-D-ala + Peptidoglycan polymer (n-1 subunits) -> Bactoprenyl diphosphate + Peptidoglycan polymer (n subunits) | cytosol | - | - | -
rxn12008_c0: rxn12008 | Isopentenyldiphosphate + all-trans-Heptaprenyl diphosphate -> PPi + H+ + Farnesylfarnesylgeraniol | cytosol | 2.5.1.- | LOA_RS09715 | -
rxn12637_c0: aminopeptidase | H2O + gly-asp-L <-> Glycine + L-Aspartate | cytosol | 3.4.13.18 | LOA_RS03815 or LOA_RS12310 or LOA_RS03795 | -
rxn12846_c0: Gly-Phe aminopeptidase | H2O + Gly-Phe <-> Glycine + L-Phenylalanine | cytosol | 3.4.11.2 | LOA_RS03815 or LOA_RS12310 or LOA_RS03795 | -
rxn12641_c0: aminopeptidase | H2O + L-alanylglycine <-> Glycine + L-Alanine | cytosol | 3.4.13.18 | LOA_RS03815 or LOA_RS12310 or LOA_RS03795 | -
rxn12847_c0: Gly-Try aminopeptidase | H2O + Gly-Tyr <-> Glycine + L-Tyrosine | cytosol | 3.4.11.2 | LOA_RS03815 or LOA_RS12310 or LOA_RS03795 | -
rxn12646_c0: aminopeptidase | H2O + Gly-Gln <-> Glycine + L-Glutamine | cytosol | 3.4.13.18 | LOA_RS03815 or LOA_RS12310 or LOA_RS03795 | -
rxn12844_c0: Gly-Cys aminopeptidase | H2O + Gly-Cys <-> Glycine + L-Cysteine | cytosol | 3.4.11.2 | LOA_RS03815 or LOA_RS12310 or LOA_RS03795 | -
rxn12634_c0: methionyl aminopeptidase | H2O + gly-glu-L <-> L-Glutamate + Glycine | cytosol | - | LOA_RS03815 or LOA_RS12310 or LOA_RS03795 | -
rxn01210_c0: 10-Formyltetrahydrofolate:L-glutamate ligase (ADP-forming) | ATP + L-Glutamate + 10-Formyltetrahydrofolate -> ADP + Phosphate + H+ + 10-Formyl-THF-L-glutamate | cytosol | 6.3.2.12, 6.3.2.17 | LOA_RS07355 | -
rxn12640_c0: methionyl aminopeptidase | H2O + ala-L-glu-L <-> L-Glutamate + L-Alanine | cytosol | - | LOA_RS03815 or LOA_RS12310 or LOA_RS03795 | -
rxn02339_c0: 4-Hydroxy-L-glutamate:2-oxoglutarate aminotransferase | 2-Oxoglutarate + 4-Hydroxy-L-glutamate <-> L-Glutamate + 4-Hydroxy-2-oxoglutarate | cytosol | 2.6.1.23 | LOA_RS12810 | -
rxn02792_c0: gamma-glutamyltranspeptidase family protein | L-Glutamate + H+ + L-3-Cyanoalanine -> H2O + CO2 + gamma-Glutamyl-3-aminopropiononitrile | cytosol | 2.3.2.2 | LOA_RS02460 | -
rxn12644_c0: methionyl aminopeptidase | H2O + ala-L-Thr-L <-> L-Alanine + L-Threonine | cytosol | - | LOA_RS03815 or LOA_RS12310 or LOA_RS03795 | -
rxn12639_c0: aminopeptidase | H2O + Ala-Gln <-> L-Alanine + L-Glutamine | cytosol | 3.4.13.18 | LOA_RS03815 or LOA_RS12310 or LOA_RS03795 | -
rxn12633_c0: aminopeptidase | H2O + ala-L-asp-L <-> L-Alanine + L-Aspartate | cytosol | 3.4.13.18 | LOA_RS03815 or LOA_RS12310 or LOA_RS03795 | -
rxn12642_c0: aminopeptidase | H2O + Ala-His <-> L-Alanine + L-Histidine | cytosol | 3.4.13.18 | LOA_RS03815 or LOA_RS12310 or LOA_RS03795 | -
rxn12636_c0: methionyl aminopeptidase | H2O + H+ + met-L-ala-L <-> L-Alanine + L-Methionine | cytosol | - | LOA_RS03815 or LOA_RS12310 or LOA_RS03795 | -
rxn12635_c0: aminopeptidase | H2O + Gly-Met <-> Glycine + L-Methionine | cytosol | 3.4.13.18 | LOA_RS03815 or LOA_RS12310 or LOA_RS03795 | -
rxn12845_c0: Gly-Leu aminopeptidase | H2O + Gly-Leu <-> Glycine + L-Leucine | cytosol | 3.4.11.2 | LOA_RS03815 or LOA_RS12310 or LOA_RS03795 | -
rxn12645_c0: methionyl aminopeptidase | H2O + gly-asn-L <-> Glycine + L-Asparagine | cytosol | - | LOA_RS03815 or LOA_RS12310 or LOA_RS03795 | -
rxn04989_c0: L-phenylalanine,tetrahydrobiopterin:oxygen oxidoreductase(4-hydroxylating) | O2 + L-Phenylalanine + Tetrahydrobiopterin -> L-Tyrosine + 4a-Hydroxytetrahydrobiopterin | cytosol | 1.14.16.1 | LOA_RS03715 | -
rxn03236_c0: 4a-hydroxytetrahydrobiopterin hydro-lyase | 4a-Hydroxytetrahydrobiopterin <-> H2O + Dihydrobiopterin | cytosol | 4.2.1.96 | LOA_RS04735 | -
rxn05432_c0: 14-methyl-trans-pentadec-2-enoyl-ACP:NADP+ oxidoreductase (A-specific) | NADPH + H+ + 14-methyl-trans-pentadec-2-enoyl-ACP -> NADP + 14-methyl-pentadecanoyl-ACP | cytosol | 1.3.1.0 | LOA_RS01885 | -
rxn05424_c0: 10-methyl-trans-undec-2-enoyl-ACP:NADP+ oxidoreductase (A-specific) | NADPH + H+ + 10-methyl-trans-undec-2-enoyl-ACP -> NADP + 10-methyl-undecanoyl-ACP | cytosol | 1.3.1.0 | LOA_RS01885 | -
rxn05425_c0: 10-methyl-undecanoyl-ACP:malonyl-[acyl-carrier-protein] C-acyltransferase (decarboxylating) | Malonyl-acyl-carrierprotein- + 10-methyl-undecanoyl-ACP -> CO2 + ACP + 12-methyl-3-oxo-tridecanoyl-ACP | cytosol | 2.3.1.0 | LOA_RS09335 and LOA_RS01905 and LOA_RS01910 and LOA_RS05030 and LOA_RS05055 | -
rxn05383_c0: 3-methylbutanoyl-CoA:[acyl-carrier-protein] transferase | Isovaleryl-CoA + ACP -> CoA + H+ + isovaleryl-ACP | cytosol | 2.3.1.0 | - | -
rxn05384_c0: 3-methylbutanoyl-ACP:malonyl-[acyl-carrier-protein] C-acyltransferase (decarboxylating) | Malonyl-acyl-carrierprotein- + isovaleryl-ACP -> CO2 + ACP + 5-methyl-3-oxo-hexanoyl-ACP | cytosol | 2.3.1.0 | LOA_RS09335 and LOA_RS01905 and LOA_RS01910 and LOA_RS05030 and LOA_RS05055 | -
rxn05358_c0: 2-methylbutanoyl-CoA:[acyl-carrier-protein] transferase | 2-Methylbutyryl-CoA + ACP -> CoA + H+ + 2-methylbutyryl-ACP | cytosol | 2.3.1.0 | - | -
rxn05359_c0: 4-methyl-3-oxo-hexanoyl-ACP:malonyl-[acyl-carrier-protein] C-acyltransferase (decarboxylating) | Malonyl-acyl-carrierprotein- + 2-methylbutyryl-ACP -> CO2 + ACP + 4-methyl-3-oxo-hexanoyl-ACP | cytosol | 2.3.1.0 | LOA_RS09335 and LOA_RS01905 and LOA_RS01910 and LOA_RS05030 and LOA_RS05055 | -
rxn05457_c0: [Acyl-carrier-protein] acetyltransferase | Myristoyl-CoA + ACP -> CoA + Myristoyl-ACP | cytosol | - | - | -
rxn05360_c0: 4-methyl-3-oxo-hexanoyl-ACP:NADP+ oxidoreductase | NADPH + H+ + 4-methyl-3-oxo-hexanoyl-ACP <-> NADP + 4-methyl-3-hydroxy-hexanoyl-ACP | cytosol | 1.1.1.0 | LOA_RS11365 and LOA_RS06920 and LOA_RS05040 | -
rxn05361_c0: 4-methyl-3-hydroxy-hexanoyl-ACP hydro-lyase | 4-methyl-3-hydroxy-hexanoyl-ACP -> H2O + 4-methyl-trans-hex-2-enoyl-ACP | cytosol | 4.2.1.0 | - | -
rxn05362_c0: 4-methyl-trans-hex-2-enoyl-ACP:NADP+ oxidoreductase (A-specific) | NADPH + H+ + 4-methyl-trans-hex-2-enoyl-ACP -> NADP + 4-methyl-hexanoyl-ACP | cytosol | 1.3.1.0 | LOA_RS01885 | -
rxn05363_c0: 4-methyl-hexanoyl-ACP:malonyl-[acyl-carrier-protein] C-acyltransferase (decarboxylating) | Malonyl-acyl-carrierprotein- + 4-methyl-hexanoyl-ACP -> CO2 + ACP + 6-methyl-3-oxo-octanoyl-ACP | cytosol | 2.3.1.0 | LOA_RS09335 and LOA_RS01905 and LOA_RS01910 and LOA_RS05030 and LOA_RS05055 | -
rxn05364_c0: 6-methyl-3-oxo-octanoyl-ACP:NADP+ oxidoreductase | NADPH + H+ + 6-methyl-3-oxo-octanoyl-ACP <-> NADP + 6-methyl-3-hydroxy-octanoyl-ACP | cytosol | 1.1.1.0 | LOA_RS11365 and LOA_RS06920 and LOA_RS05040 | -
rxn05365_c0: 6-methyl-3-hydroxy-octanoyl-ACP hydro-lyase | 6-methyl-3-hydroxy-octanoyl-ACP -> H2O + 6-methyl-trans-oct-2-enoyl-ACP | cytosol | 4.2.1.0 | - | -
rxn05434_c0: 6-methyl-trans-oct-2-enoyl-ACP:NAD+ oxidoreductase (A-specific) | NADH + H+ + 6-methyl-trans-oct-2-enoyl-ACP -> NAD + 6-methyl-octanoyl-ACP | cytosol | 1.3.1.0 | LOA_RS03980 | -
rxn05367_c0: 6-methyl-octanoyl-ACP:malonyl-[acyl-carrier-protein] C-acyltransferase (decarboxylating) | Malonyl-acyl-carrierprotein- + 6-methyl-octanoyl-ACP -> CO2 + ACP + 8-methyl-3-oxo-decanoyl-ACP | cytosol | 2.3.1.0 | LOA_RS09335 and LOA_RS01905 and LOA_RS01910 and LOA_RS05030 and LOA_RS05055 | -
rxn05368_c0: 8-methyl-3-oxo-decanoyl-ACP:NADP+ oxidoreductase | NADPH + H+ + 8-methyl-3-oxo-decanoyl-ACP <-> NADP + 8-methyl-3-hydroxy-decanoyl-ACP | cytosol | 1.1.1.0 | LOA_RS11365 and LOA_RS05040 and LOA_RS06920 | -
rxn05369_c0: 8-methyl-3-hydroxy-decanoyl-ACP hydro-lyase | 8-methyl-3-hydroxy-decanoyl-ACP -> H2O + 8-methyl-trans-dec-2-enoyl-ACP | cytosol | 4.2.1.0 | - | -
rxn05435_c0: 8-methyl-trans-dec-2-enoyl-ACP:NAD+ oxidoreductase (A-specific) | NADH + H+ + 8-methyl-trans-dec-2-enoyl-ACP -> NAD + 8-methyl-decanoyl-ACP | cytosol | 1.3.1.0 | LOA_RS03980 | -
rxn05371_c0: 8-methyl-decanoyl-ACP:malonyl-[acyl-carrier-protein] C-acyltransferase (decarboxylating) | Malonyl-acyl-carrierprotein- + 8-methyl-decanoyl-ACP -> CO2 + ACP + 10-methyl-3-oxo-dodecanoyl-ACP | cytosol | 2.3.1.0 | LOA_RS09335 and LOA_RS01905 and LOA_RS01910 and LOA_RS05030 and LOA_RS05055 | -
rxn05372_c0: 10-methyl-3-oxo-dodecanoyl-ACP:NADP+ oxidoreductase | NADPH + H+ + 10-methyl-3-oxo-dodecanoyl-ACP <-> NADP + 10-methyl-3-hydroxy-dodecanoyl-ACP | cytosol | 1.1.1.0 | LOA_RS11365 and LOA_RS05040 and LOA_RS06920 | -
rxn05373_c0: 10-methyl-3-hydroxy-dodecanoyl-ACP hydro-lyase | 10-methyl-3-hydroxy-dodecanoyl-ACP -> H2O + 10-methyl-trans-dodec-2-enoyl-ACP | cytosol | 4.2.1.0 | - | -
rxn05374_c0: 10-methyl-trans-dodec-2-enoyl-ACP:NADP+ oxidoreductase (A-specific) | NADPH + H+ + 10-methyl-trans-dodec-2-enoyl-ACP -> NADP + 10-methyl-dodecanoyl-ACP | cytosol | 1.3.1.0 | LOA_RS01885 | -
rxn05375_c0: 10-methyl-dodecanoyl-ACP:malonyl-[acyl-carrier-protein] C-acyltransferase (decarboxylating) | Malonyl-acyl-carrierprotein- + 10-methyl-dodecanoyl-ACP -> CO2 + ACP + 12-methyl-3-oxo-tetra-decanoyl-ACP | cytosol | 2.3.1.0 | LOA_RS09335 and LOA_RS01905 and LOA_RS01910 and LOA_RS05030 and LOA_RS05055 | -
rxn05376_c0: 12-methyl-3-oxo-tetra-decanoyl-ACP:NADP+ oxidoreductase | NADPH + H+ + 12-methyl-3-oxo-tetra-decanoyl-ACP <-> NADP + 12-methyl-3-hydroxy-tetra-decanoyl-ACP | cytosol | 1.1.1.0 | LOA_RS11365 and LOA_RS05040 and LOA_RS06920 | -
rxn05377_c0: 12-methyl-3-hydroxy-tetra-decanoyl-ACP hydro-lyase | 12-methyl-3-hydroxy-tetra-decanoyl-ACP -> H2O + 12-methyl-trans-tetra-dec-2-enoyl-ACP | cytosol | 4.2.1.0 | - | -
rxn05437_c0: 12-methyl-trans-tetra-dec-2-enoyl-ACP:NAD+ oxidoreductase (A-specific) | NADH + H+ + 12-methyl-trans-tetra-dec-2-enoyl-ACP -> NAD + 12-methyl-tetra-decanoyl-ACP | cytosol | 1.3.1.0 | LOA_RS03980 | -
rxn05379_c0: 12-methyl-tetra-decanoyl-ACP:malonyl-[acyl-carrier-protein] C-acyltransferase (decarboxylating) | Malonyl-acyl-carrierprotein- + 12-methyl-tetra-decanoyl-ACP -> CO2 + ACP + 14-methyl-3-oxo-hexa-decanoyl-ACP | cytosol | 2.3.1.0 | LOA_RS09335 and LOA_RS01905 and LOA_RS01910 and LOA_RS05030 and LOA_RS05055 | -
rxn05380_c0: 14-methyl-3-oxo-hexa-decanoyl-ACP:NADP+ oxidoreductase | NADPH + H+ + 14-methyl-3-oxo-hexa-decanoyl-ACP <-> NADP + 14-methyl-3-hydroxy-hexa-decanoyl-ACP | cytosol | 1.1.1.0 | LOA_RS11365 and LOA_RS05040 and LOA_RS06920 | -
rxn05381_c0: 14-methyl-3-hydroxy-hexa-decanoyl-ACP hydro-lyase | 14-methyl-3-hydroxy-hexa-decanoyl-ACP -> H2O + 14-methyl-trans-hexa-dec-2-enoyl-ACP | cytosol | 4.2.1.0 | - | -
rxn05382_c0: 14-methyl-trans-hexa-dec-2-enoyl-ACP:NADP+ oxidoreductase (A-specific) | NADPH + H+ + 14-methyl-trans-hexa-dec-2-enoyl-ACP -> NADP + 14-methyl-hexa-decanoyl-ACP | cytosol | 1.3.1.0 | LOA_RS01885 | -
rxn05452_c0: 14-methyl-hexa-decanoyl-ACP:[acyl-carrier-protein] transferase | CoA + 2 H+ + 14-methyl-hexa-decanoyl-ACP -> fa12coa + ACP | cytosol | 2.3.1.0 | - | -
rxn10215_c0: anteisoheptadecanoyl-1-acylglycerol-3-phosphate O-acyltransferase | fa12coa + 1-anteisoheptadecanoyl-sn-glycerol 3-phosphate -> CoA + H+ + 1,2-dianteisoheptadecanoyl-sn-glycerol 3-phosphate | cytosol | 2.3.1.51 | LOA_RS02465 | -
rxn10221_c0: anteisoheptadecanoyl-phosphatidate cytidylyltransferase | CTP + 1,2-dianteisoheptadecanoyl-sn-glycerol 3-phosphate <-> PPi + H+ + CDP-1,2-dianteisoheptadecanoylglycerol | cytosol | 2.7.7.41 | LOA_RS10495 | -
rxn10227_c0: anteisoheptadecanoyl-CDPdiacylglycerol-serine O-phosphatidyltransferase | L-Serine + CDP-1,2-dianteisoheptadecanoylglycerol -> CMP + 2 H+ + Dianteisoheptadecanoylphosphatidylserine | cytosol | 2.7.8.8 | LOA_RS03555 | -
rxn10233_c0: anteisoheptadecanoyl-phosphatidylserine decarboxylase | 2 H+ + Dianteisoheptadecanoylphosphatidylserine <-> CO2 + Dianteisoheptadecanoylphosphatidylethanolamine | cytosol | 4.1.1.65 | LOA_RS12540 | -
rxn10260_c0: anteisoheptadecanoyl-CDPdiacylglycerol:sn-glycerol-3-phosphate 3-phosphatidyltransferase | Glycerol-3-phosphate + CDP-1,2-dianteisoheptadecanoylglycerol <-> CMP + Dianteisoheptadecanoylphosphatidylglycerophosphate | cytosol | 2.7.8.5 | LOA_RS04070 | -
rxn10266_c0: anteisoheptadecanoyl-Phosphatidylglycerophosphate phosphohydrolase | H2O + Dianteisoheptadecanoylphosphatidylglycerophosphate -> Phosphate + H+ + Dianteisoheptadecanoylphosphatidylglycerol | cytosol | 3.1.3.27 | LOA_RS04580 | -
rxn10338_c0: anteisoheptadecanoyl-cardiolipin synthase | 2 Dianteisoheptadecanoylphosphatidylglycerol -> Glycerol + Anteisoheptadecanoylcardiolipin (B. subtilis) | cytosol | - | - | -
rxn10206_c0: anteisoheptadecanoyl-glycerol-3-phosphate O-acyltransferase | Glycerol-3-phosphate + fa12coa -> CoA + 1-anteisoheptadecanoyl-sn-glycerol 3-phosphate | cytosol | 2.3.1.15 | LOA_RS05025 | -
rxn05438_c0: 14-methyl-trans-hexa-dec-2-enoyl-ACP:NAD+ oxidoreductase (A-specific) | NADH + H+ + 14-methyl-trans-hexa-dec-2-enoyl-ACP -> NAD + 14-methyl-hexa-decanoyl-ACP | cytosol | 1.3.1.0 | LOA_RS03980 | -
rxn05378_c0: 12-methyl-trans-tetra-dec-2-enoyl-ACP:NADP+ oxidoreductase (A-specific) | NADPH + H+ + 12-methyl-trans-tetra-dec-2-enoyl-ACP -> NADP + 12-methyl-tetra-decanoyl-ACP | cytosol | 1.3.1.0 | LOA_RS01885 | -
rxn05436_c0: 10-methyl-trans-dodec-2-enoyl-ACP:NAD+ oxidoreductase (A-specific) | NADH + H+ + 10-methyl-trans-dodec-2-enoyl-ACP -> NAD + 10-methyl-dodecanoyl-ACP | cytosol | 1.3.1.0 | LOA_RS03980 | -
rxn05370_c0: 8-methyl-trans-dec-2-enoyl-ACP:NADP+ oxidoreductase (A-specific) | NADPH + H+ + 8-methyl-trans-dec-2-enoyl-ACP -> NADP + 8-methyl-decanoyl-ACP | cytosol | 1.3.1.0 | LOA_RS01885 | -
rxn05366_c0: 6-methyl-trans-oct-2-enoyl-ACP:NADP+ oxidoreductase (A-specific) | NADPH + H+ + 6-methyl-trans-oct-2-enoyl-ACP -> NADP + 6-methyl-octanoyl-ACP | cytosol | 1.3.1.0 | LOA_RS01885 | -
rxn05433_c0: 4-methyl-trans-hex-2-enoyl-ACP:NAD+ oxidoreductase (A-specific) | NADH + H+ + 4-methyl-trans-hex-2-enoyl-ACP -> NAD + 4-methyl-hexanoyl-ACP | cytosol | 1.3.1.0 | LOA_RS03980 | -
rxn05385_c0: 5-methyl-3-oxo-hexanoyl-ACP:NADP+ oxidoreductase | NADPH + H+ + 5-methyl-3-oxo-hexanoyl-ACP <-> NADP + 5-methyl-3-hydroxy-hexanoyl-ACP | cytosol | 1.1.1.0 | LOA_RS11365 and LOA_RS05040 and LOA_RS06920 | -
rxn05386_c0: 5-methyl-3-hydroxy-hexanoyl-ACP hydro-lyase | 5-methyl-3-hydroxy-hexanoyl-ACP -> H2O + 5-methyl-trans-hex-2-enoyl-ACP | cytosol | 4.2.1.0 | - | -
rxn05387_c0: 5-methyl-trans-hex-2-enoyl-ACP:NADP+ oxidoreductase (A-specific) | NADPH + H+ + 5-methyl-trans-hex-2-enoyl-ACP -> NADP + 5-methyl-hexanoyl-ACP | cytosol | 1.3.1.0 | LOA_RS01885 | -
rxn05388_c0: 5-methyl-hexanoyl-ACP:malonyl-[acyl-carrier-protein] C-acyltransferase (decarboxylating) | Malonyl-acyl-carrierprotein- + 5-methyl-hexanoyl-ACP -> CO2 + ACP + 7-methyl-3-oxo-octanoyl-ACP | cytosol | 2.3.1.0 | LOA_RS09335 and LOA_RS01905 and LOA_RS01910 and LOA_RS05030 and LOA_RS05055 | -
rxn05389_c0: 7-methyl-3-oxo-octanoyl-ACP:NADP+ oxidoreductase | NADPH + H+ + 7-methyl-3-oxo-octanoyl-ACP <-> NADP + 7-methyl-3-hydroxy-octanoyl-ACP | cytosol | 1.1.1.0 | LOA_RS11365 and LOA_RS06920 and LOA_RS05040 | -
rxn05390_c0: 7-methyl-3-hydroxy-octanoyl-ACP hydro-lyase | 7-methyl-3-hydroxy-octanoyl-ACP -> H2O + 7-methyl-trans-oct-2-enoyl-ACP | cytosol | 4.2.1.0 | - | -
rxn05440_c0: 7-methyl-trans-oct-2-enoyl-ACP:NAD+ oxidoreductase (A-specific) | NADH + H+ + 7-methyl-trans-oct-2-enoyl-ACP -> NAD + 7-methyl-octanoyl-ACP | cytosol | 1.3.1.0 | LOA_RS03980 | -
rxn05392_c0: 7-methyl-octanoyl-ACP:malonyl-[acyl-carrier-protein] C-acyltransferase (decarboxylating) | Malonyl-acyl-carrierprotein- + 7-methyl-octanoyl-ACP -> CO2 + ACP + 9-methyl-3-oxo-decanoyl-ACP | cytosol | 2.3.1.0 | LOA_RS09335 and LOA_RS01905 and LOA_RS01910 and LOA_RS05030 and LOA_RS05055 | -
rxn05393_c0: 9-methyl-3-oxo-decanoyl-ACP:NADP+ oxidoreductase | NADPH + H+ + 9-methyl-3-oxo-decanoyl-ACP <-> NADP + 9-methyl-3-hydroxy-decanoyl-ACP | cytosol | 1.1.1.0 | LOA_RS11365 and LOA_RS06920 and LOA_RS05040 | -
rxn05394_c0: 9-methyl-3-hydroxy-decanoyl-ACP hydro-lyase | 9-methyl-3-hydroxy-decanoyl-ACP -> H2O + 9-methyl-trans-dec-2-enoyl-ACP | cytosol | 4.2.1.0 | - | -
rxn05441_c0: 9-methyl-trans-dec-2-enoyl-ACP:NAD+ oxidoreductase (A-specific) | NADH + H+ + 9-methyl-trans-dec-2-enoyl-ACP -> NAD + 9-methyl-decanoyl-ACP | cytosol | 1.3.1.0 | LOA_RS03980 | -
rxn05396_c0: 9-methyl-decanoyl-ACP:malonyl-[acyl-carrier-protein] C-acyltransferase (decarboxylating) | Malonyl-acyl-carrierprotein- + 9-methyl-decanoyl-ACP -> CO2 + ACP + 11-methyl-3-oxo-dodecanoyl-ACP | cytosol | 2.3.1.0 | LOA_RS09335 and LOA_RS01905 and LOA_RS01910 and LOA_RS05030 and LOA_RS05055 | -
rxn05397_c0: 11-methyl-3-oxo-dodecanoyl-ACP:NADP+ oxidoreductase | NADPH + H+ + 11-methyl-3-oxo-dodecanoyl-ACP <-> NADP + 11-methyl-3-hydroxy-dodecanoyl-ACP | cytosol | 1.1.1.0 | LOA_RS11365 and LOA_RS05040 and LOA_RS06920 | -
rxn05398_c0: 11-methyl-3-hydroxy-dodecanoyl-ACP hydro-lyase | 11-methyl-3-hydroxy-dodecanoyl-ACP -> H2O + 11-methyl-trans-dodec-2-enoyl-ACP | cytosol | 4.2.1.0 | - | -
rxn05442_c0: 11-methyl-trans-dodec-2-enoyl-ACP:NAD+ oxidoreductase (A-specific) | NADH + H+ + 11-methyl-trans-dodec-2-enoyl-ACP -> NAD + 11-methyl-dodecanoyl-ACP | cytosol | 1.3.1.0 | LOA_RS03980 | -
rxn05400_c0: 11-methyl-dodecanoyl-ACP:malonyl-[acyl-carrier-protein] C-acyltransferase (decarboxylating) | Malonyl-acyl-carrierprotein- + 11-methyl-dodecanoyl-ACP -> CO2 + ACP + 13-methyl-3-oxo-tetra-decanoyl-ACP | cytosol | 2.3.1.0 | LOA_RS09335 and LOA_RS01905 and LOA_RS01910 and LOA_RS05030 and LOA_RS05055 | -
rxn05401_c0: 13-methyl-3-oxo-tetra-decanoyl-ACP:NADP+ oxidoreductase | NADPH + H+ + 13-methyl-3-oxo-tetra-decanoyl-ACP <-> NADP + 13-methyl-3-hydroxy-tetra-decanoyl-ACP | cytosol | 1.1.1.0 | LOA_RS11365 and LOA_RS06920 and LOA_RS05040 | -
rxn05402_c0: 13-methyl-3-hydroxy-tetra-decanoyl-ACP hydro-lyase | 13-methyl-3-hydroxy-tetra-decanoyl-ACP -> H2O + 13-methyl-trans-tetra-dec-2-enoyl-ACP | cytosol | 4.2.1.0 | - | -